AGORA 1.03 Catenibacterium mitsuokai DSM 15897: Transport, extracellular
Organism: Catenibacterium mitsuokai DSM 15897
103 reactions and 97 genes.

reaction | equation | compartment | EC | gene rule | PMID
ACALDt: Acetaldehyde Reversible Transport | acetaldehyde [extracellular space] ⇌ acetaldehyde [cytosol] | several | - | - | -
ACGApts: N-Acetyl-D-glucosamine transport via PEP:Pyr PTS | N-acetyl-D-glucosamine [extracellular space] + Phosphoenolpyruvate [cytosol] → N-acetyl-D-glucosamine 6-phosphate(2-) [cytosol] + pyruvate [cytosol] | several | - | 451640.5.peg.1402 and 451640.5.peg.281 and 451640.5.peg.428 and 451640.5.peg.847 | -
ACt2r: Acetate Reversible Transport via Proton Symport | acetate [extracellular space] + H+ [extracellular space] ⇌ acetate [cytosol] + H+ [cytosol] | several | - | - | -
ALAASPabc: L-alanyl-L-aspartate transport via ABC system | L-alanyl-L-aspartate [extracellular space] + ATP [cytosol] + H2O [cytosol] → ADP [cytosol] + L-alanyl-L-aspartate [cytosol] + H+ [cytosol] + phosphate [cytosol] | several | - | (451640.5.peg.1948 and 451640.5.peg.1949) or 451640.5.peg.2067 or 451640.5.peg.244 or (451640.5.peg.48 and 451640.5.peg.49 and 451640.5.peg.50 and 451640.5.peg.52) | -
ALAGLNabc: L-alanyl-L-glutamine transport via ABC system | L-alanyl-L-glutamine [extracellular space] + ATP [cytosol] + H2O [cytosol] → ADP [cytosol] + L-alanyl-L-glutamine [cytosol] + H+ [cytosol] + phosphate [cytosol] | several | - | (451640.5.peg.1948 and 451640.5.peg.1949) or 451640.5.peg.2067 or 451640.5.peg.244 or (451640.5.peg.48 and 451640.5.peg.49 and 451640.5.peg.50 and 451640.5.peg.52) | -
ALAGLUabc: L-alanyl-L-glutamate transport via ABC system | L-alanyl-L-glutamate [extracellular space] + ATP [cytosol] + H2O [cytosol] → ADP [cytosol] + L-alanyl-L-glutamate [cytosol] + H+ [cytosol] + phosphate [cytosol] | several | - | (451640.5.peg.1948 and 451640.5.peg.1949) or 451640.5.peg.2067 or 451640.5.peg.244 or (451640.5.peg.48 and 451640.5.peg.49 and 451640.5.peg.50 and 451640.5.peg.52) | -
ALAGLYabc: L-alanylglycine transport via ABC system | L-alanylglycine [extracellular space] + ATP [cytosol] + H2O [cytosol] → ADP [cytosol] + L-alanylglycine [cytosol] + H+ [cytosol] + phosphate [cytosol] | several | - | (451640.5.peg.1948 and 451640.5.peg.1949) or 451640.5.peg.2067 or 451640.5.peg.244 or (451640.5.peg.48 and 451640.5.peg.49 and 451640.5.peg.50 and 451640.5.peg.52) | -
ALAHISabc: L-alanyl-L-histidine transport via ABC system | L-alanyl-L-histidine [extracellular space] + ATP [cytosol] + H2O [cytosol] → ADP [cytosol] + L-alanyl-L-histidine [cytosol] + H+ [cytosol] + phosphate [cytosol] | several | - | (451640.5.peg.1948 and 451640.5.peg.1949) or 451640.5.peg.2067 or 451640.5.peg.244 or (451640.5.peg.48 and 451640.5.peg.49 and 451640.5.peg.50 and 451640.5.peg.52) | -
ALALEUabc: L-alanyl-L-leucine transport via ABC system | L-alanyl-L-leucine [extracellular space] + ATP [cytosol] + H2O [cytosol] → ADP [cytosol] + L-alanyl-L-leucine [cytosol] + H+ [cytosol] + phosphate [cytosol] | several | - | (451640.5.peg.1948 and 451640.5.peg.1949) or 451640.5.peg.2067 or 451640.5.peg.244 or (451640.5.peg.48 and 451640.5.peg.49 and 451640.5.peg.50 and 451640.5.peg.52) | -
ALATHRabc: L-alanyl-L-threonine transport via ABC system | L-alanyl-L-threonine [extracellular space] + ATP [cytosol] + H2O [cytosol] → ADP [cytosol] + L-alanyl-L-threonine [cytosol] + H+ [cytosol] + phosphate [cytosol] | several | - | (451640.5.peg.1948 and 451640.5.peg.1949) or 451640.5.peg.2067 or 451640.5.peg.244 or (451640.5.peg.48 and 451640.5.peg.49 and 451640.5.peg.50 and 451640.5.peg.52) | -
ALAt2r: L-Alanine Reversible Transport via Proton Symport | L-alanine [extracellular space] + H+ [extracellular space] ⇌ L-alanine [cytosol] + H+ [cytosol] | several | - | - | -
ARBTpts: arbutin transport via PEP:Pyr PTS | Arbutin [extracellular space] + Phosphoenolpyruvate [cytosol] → Arbutin 6-phosphate [cytosol] + pyruvate [cytosol] | several | - | 451640.5.peg.1402 and 451640.5.peg.310 and 451640.5.peg.428 and 451640.5.peg.847 | -
ASNt2r: L-asparagine reversible transport via proton symport | L-asparagine [extracellular space] + H+ [extracellular space] ⇌ L-asparagine [cytosol] + H+ [cytosol] | several | - | - | -
ASPt2r: L-aspartate reversible transport via proton symport | L-aspartate(1-) [extracellular space] + H+ [extracellular space] ⇌ L-aspartate(1-) [cytosol] + H+ [cytosol] | several | - | - | -
BTNabc: Biotin transport via ABC system | ATP [cytosol] + Biotin [extracellular space] + H2O [cytosol] → ADP [cytosol] + Biotin [cytosol] + H+ [cytosol] + phosphate [cytosol] | several | - | 451640.5.peg.7 | -
BUTt2r: Butyrate Transport via Proton Symport, Reversible | butyrate [extracellular space] + H+ [extracellular space] ⇌ butyrate [cytosol] + H+ [cytosol] | several | - | - | -
CA2abc: calcium transport via ABC system | ATP [cytosol] + calcium(2+) [extracellular space] + H2O [cytosol] → ADP [cytosol] + calcium(2+) [cytosol] + H+ [cytosol] + phosphate [cytosol] | several | 3.6.3, 3.6.3.8 | - | -
CD2abc1: cadmium transport out via ABC system | ATP [cytosol] + Cadmium [cytosol] + H2O [cytosol] → ADP [cytosol] + Cadmium [extracellular space] + H+ [cytosol] + phosphate [cytosol] | several | 3.6.3.3, 3.6.3.46 | (451640.5.peg.1183 and 451640.5.peg.1184 and 451640.5.peg.2134) or 451640.5.peg.1993 | -
CELBpts: cellobiose transport via PEPPyr PTS | cellobiose [extracellular space] + Phosphoenolpyruvate [cytosol] → 6-Phospho-beta-D-glucosyl-(1,4)-D-glucose [cytosol] + pyruvate [cytosol] | several | - | (451640.5.peg.1265 and 451640.5.peg.1266 and 451640.5.peg.1267) or (451640.5.peg.1291 and 451640.5.peg.941) or (451640.5.peg.141 and 451640.5.peg.1787 and 451640.5.peg.444 and 451640.5.peg.446 and 451640.5.peg.448 and 451640.5.peg.91 and 451640.5.peg.990) or (451640.5.peg.160 and 451640.5.peg.2126 and 451640.5.peg.2155 and 451640.5.peg.2156 and 451640.5.peg.2157) or 451640.5.peg.1985 or (451640.5.peg.2122 and 451640.5.peg.972) or 451640.5.peg.447 | -
CGLYabc: L-cysteinylglycine transport via ABC system | ATP [cytosol] + L-cysteinylglycine [extracellular space] + H2O [cytosol] → ADP [cytosol] + L-cysteinylglycine [cytosol] + H+ [cytosol] + phosphate [cytosol] | several | - | (451640.5.peg.1948 and 451640.5.peg.1949) or 451640.5.peg.2067 or 451640.5.peg.244 or (451640.5.peg.48 and 451640.5.peg.49 and 451640.5.peg.50 and 451640.5.peg.52) | -
CO2t: CO2 Transporter via Diffusion | CO2 [extracellular space] ⇌ CO2 [cytosol] | several | - | - | -
CRO4t3: chromate transport out via proton antiport | chromate [cytosol] + H+ [extracellular space] ⇌ chromate [extracellular space] + H+ [cytosol] | several | - | 451640.5.peg.323 or 451640.5.peg.38 | -
CSNt2: cytosine transport in via proton symport | cytosine [extracellular space] + H+ [extracellular space] → cytosine [cytosol] + H+ [cytosol] | several | - | - | -
CYSt2r: L-cysteine reversible transport via proton symport | L-cysteine [extracellular space] + H+ [extracellular space] ⇌ L-cysteine [cytosol] + H+ [cytosol] | several | - | - | -
Coabc: Cobalt transport via ABC system | ATP [cytosol] + Co2+ [extracellular space] + H2O [cytosol] → ADP [cytosol] + Co2+ [cytosol] + H+ [cytosol] + phosphate [cytosol] | several | - | - | -
DEXTRINabc: Dextrin uptake via ABC transporter | ATP [cytosol] + Dextrin [extracellular space] + H2O [cytosol] → ADP [cytosol] + Dextrin [cytosol] + H+ [cytosol] + phosphate [cytosol] | several | - | - | -
D_LACt2: D-Lactate Transport via Proton Symport | H+ [extracellular space] + (R)-lactate [extracellular space] ⇌ H+ [cytosol] + (R)-lactate [cytosol] | several | - | - | -
ETOHt: Ethanol Reversible Transport | ethanol [extracellular space] ⇌ ethanol [cytosol] | several | - | - | -
FE2abc: iron (II) transport via ABC system | ATP [cytosol] + Fe2+ [extracellular space] + H2O [cytosol] → ADP [cytosol] + Fe2+ [cytosol] + H+ [cytosol] + phosphate [cytosol] | several | - | 451640.5.peg.1116 or 451640.5.peg.1128 | -
FE3abc: iron (III) transport via ABC system | ATP [cytosol] + Fe3+ [extracellular space] + H2O [cytosol] → ADP [cytosol] + Fe3+ [cytosol] + H+ [cytosol] + phosphate [cytosol] | several | 3.6.3.30 | - | -
FORt2r: formate transport in via proton symport | Formate [extracellular space] + H+ [extracellular space] ⇌ Formate [cytosol] + H+ [cytosol] | several | - | - | -
FRUpts: D-fructose transport via PEP:Pyr PTS | D-Fructose [extracellular space] + Phosphoenolpyruvate [cytosol] → D-Fructose 1-phosphate [cytosol] + pyruvate [cytosol] | several | - | (451640.5.peg.1402 and 451640.5.peg.1869 and 451640.5.peg.272 and 451640.5.peg.287 and 451640.5.peg.428 and 451640.5.peg.847) or (451640.5.peg.1402 and 451640.5.peg.287 and 451640.5.peg.428) or (451640.5.peg.1402 and 451640.5.peg.287 and 451640.5.peg.428) | -
GALabc: D-galactose transport via ABC system | ATP [cytosol] + D-Galactose [extracellular space] + H2O [cytosol] → ADP [cytosol] + D-Galactose [cytosol] + H+ [cytosol] + phosphate [cytosol] | several | 3.6.3.17 | 451640.5.peg.1537 | -
GLCabc: D-glucose transport via ABC system | ATP [cytosol] + D-glucose [extracellular space] + H2O [cytosol] → ADP [cytosol] + D-glucose [cytosol] + H+ [cytosol] + phosphate [cytosol] | several | 3.6.3.17 | - | -
GLCpts: D-glucose transport via PEP:Pyr PTS | D-glucose [extracellular space] + Phosphoenolpyruvate [cytosol] → D-Glucose 6-phosphate [cytosol] + pyruvate [cytosol] | several | - | 451640.5.peg.1003 or (451640.5.peg.1402 and 451640.5.peg.428 and 451640.5.peg.528 and 451640.5.peg.623 and 451640.5.peg.847) | -
GLNabc: L-glutamine transport via ABC system | ATP [cytosol] + L-glutamine [extracellular space] + H2O [cytosol] → ADP [cytosol] + L-glutamine [cytosol] + H+ [cytosol] + phosphate [cytosol] | several | 3.6.3.21 | 451640.5.peg.1280 | -
GLUt2r: L-glutamate transport via proton symport, reversible | L-glutamate(1-) [extracellular space] + H+ [extracellular space] ⇌ L-glutamate(1-) [cytosol] + H+ [cytosol] | several | - | - | -
GLYASNabc: Glycyl-L-asparagine transport via ABC system | ATP [cytosol] + Glycyl-L-asparagine [extracellular space] + H2O [cytosol] → ADP [cytosol] + Glycyl-L-asparagine [cytosol] + H+ [cytosol] + phosphate [cytosol] | several | - | (451640.5.peg.1948 and 451640.5.peg.1949) or 451640.5.peg.2067 or 451640.5.peg.244 or (451640.5.peg.48 and 451640.5.peg.49 and 451640.5.peg.50 and 451640.5.peg.52) | -
GLYASPabc: Glycyl-L-aspartate transport via ABC system | ATP [cytosol] + Glycyl-L-aspartate [extracellular space] + H2O [cytosol] → ADP [cytosol] + Glycyl-L-aspartate [cytosol] + H+ [cytosol] + phosphate [cytosol] | several | - | (451640.5.peg.1948 and 451640.5.peg.1949) or 451640.5.peg.2067 or 451640.5.peg.244 or (451640.5.peg.48 and 451640.5.peg.49 and 451640.5.peg.50 and 451640.5.peg.52) | -
GLYCYSabc: Gly-Cys ABC transporter | ATP [cytosol] + Gly-Cys [extracellular space] + H2O [cytosol] → ADP [cytosol] + Gly-Cys [cytosol] + H+ [cytosol] + phosphate [cytosol] | several | - | (451640.5.peg.1948 and 451640.5.peg.1949) or 451640.5.peg.2067 or 451640.5.peg.244 or (451640.5.peg.48 and 451640.5.peg.49 and 451640.5.peg.50 and 451640.5.peg.52) | -
GLYCt: Glycerol Transport via Channel | Glycerol [cytosol] ⇌ Glycerol [extracellular space] | several | - | 451640.5.peg.315 or 451640.5.peg.548 | -
GLYGLNabc: Glycyl-L-glutamine transport via ABC system | ATP [cytosol] + Glycyl-L-glutamine [extracellular space] + H2O [cytosol] → ADP [cytosol] + Glycyl-L-glutamine [cytosol] + H+ [cytosol] + phosphate [cytosol] | several | - | (451640.5.peg.1948 and 451640.5.peg.1949) or 451640.5.peg.2067 or 451640.5.peg.244 or (451640.5.peg.48 and 451640.5.peg.49 and 451640.5.peg.50 and 451640.5.peg.52) | -
GLYGLUabc: Glycyl-L-glutamate transport via ABC system | ATP [cytosol] + Glycyl-L-glutamate [extracellular space] + H2O [cytosol] → ADP [cytosol] + Glycyl-L-glutamate [cytosol] + H+ [cytosol] + phosphate [cytosol] | several | - | (451640.5.peg.1948 and 451640.5.peg.1949) or 451640.5.peg.2067 or 451640.5.peg.244 or (451640.5.peg.48 and 451640.5.peg.49 and 451640.5.peg.50 and 451640.5.peg.52) | -
GLYLEUPEPT1tc: Transport of Glycylleucine by the Apical Pept1 Amino Acid Transporters | Glycylleucine [extracellular space] + H+ [extracellular space] → Glycylleucine [cytosol] + H+ [cytosol] | several | - | (451640.5.peg.1948 and 451640.5.peg.1949) or 451640.5.peg.2067 or 451640.5.peg.244 or (451640.5.peg.48 and 451640.5.peg.49 and 451640.5.peg.50 and 451640.5.peg.52) | -
GLYMETabc: Glycyl-L-methionine transport via ABC system | ATP [cytosol] + Glycyl-L-methionine [extracellular space] + H2O [cytosol] → ADP [cytosol] + Glycyl-L-methionine [cytosol] + H+ [cytosol] + phosphate [cytosol] | several | - | (451640.5.peg.1948 and 451640.5.peg.1949) or 451640.5.peg.2067 or 451640.5.peg.244 or (451640.5.peg.48 and 451640.5.peg.49 and 451640.5.peg.50 and 451640.5.peg.52) | -
GLYPHEabc: Glycyl-L-phenylalanine transport via ABC system | ATP [cytosol] + Glycylphenylalanine [extracellular space] + H2O [cytosol] → ADP [cytosol] + Glycylphenylalanine [cytosol] + H+ [cytosol] + phosphate [cytosol] | several | - | (451640.5.peg.1948 and 451640.5.peg.1949) or 451640.5.peg.2067 or 451640.5.peg.244 or (451640.5.peg.48 and 451640.5.peg.49 and 451640.5.peg.50 and 451640.5.peg.52) | -
GLYPROabc: Glycyl-L-proline transport via ABC system | ATP [cytosol] + Glycylproline [extracellular space] + H2O [cytosol] → ADP [cytosol] + Glycylproline [cytosol] + H+ [cytosol] + phosphate [cytosol] | several | - | (451640.5.peg.1948 and 451640.5.peg.1949) or 451640.5.peg.2067 or 451640.5.peg.244 or (451640.5.peg.48 and 451640.5.peg.49 and 451640.5.peg.50 and 451640.5.peg.52) | -
GLYTYRabc: Glycyl-L-tyrosine transport via ABC system | ATP [cytosol] + Glycyl-L-tyrosine [extracellular space] + H2O [cytosol] → ADP [cytosol] + Glycyl-L-tyrosine [cytosol] + H+ [cytosol] + phosphate [cytosol] | several | - | (451640.5.peg.1948 and 451640.5.peg.1949) or 451640.5.peg.2067 or 451640.5.peg.244 or (451640.5.peg.48 and 451640.5.peg.49 and 451640.5.peg.50 and 451640.5.peg.52) | -
GLYt2r: Glycine Reversible Transport via Proton Symport | Glycine [extracellular space] + H+ [extracellular space] ⇌ Glycine [cytosol] + H+ [cytosol] | several | - | - | -
H2Ot: H2O Transport via Diffusion | H2O [extracellular space] ⇌ H2O [cytosol] | several | - | - | -
HG2abc: Mercury (Hg+2) ABC transporter | ATP [cytosol] + H2O [cytosol] + Hg2+ [cytosol] → ADP [cytosol] + H+ [cytosol] + Hg2+ [extracellular space] + phosphate [cytosol] | several | - | (451640.5.peg.1183 and 451640.5.peg.1184 and 451640.5.peg.2134) or 451640.5.peg.1993 | -
HISt2r: L-histidine reversible transport via proton symport | H+ [extracellular space] + L-histidine [extracellular space] ⇌ H+ [cytosol] + L-histidine [cytosol] | several | - | - | -
HYXNt: Hypoxanthine Transport | Hypoxanthine [extracellular space] ⇌ Hypoxanthine [cytosol] | several | - | 451640.5.peg.562 | -
ILEabc: L-isoleucine transport via ABC system | ATP [cytosol] + H2O [cytosol] + L-isoleucine [extracellular space] → ADP [cytosol] + H+ [cytosol] + L-isoleucine [cytosol] + phosphate [cytosol] | several | - | 451640.5.peg.746 and 451640.5.peg.747 and 451640.5.peg.748 and 451640.5.peg.749 and 451640.5.peg.750 | -
INDOLEt2r: Indole transport via proton symport, reversible | H+ [extracellular space] + Indole [extracellular space] ⇌ H+ [cytosol] + Indole [cytosol] | several | - | - | -
ISOBUTt2r: Isobutyrate transport via proton symport | H+ [extracellular space] + Isobutyrate, 2-Methylpropanoate [extracellular space] ⇌ H+ [cytosol] + Isobutyrate, 2-Methylpropanoate [cytosol] | several | - | - | -
Kt3r: potassium proton antiporter | H+ [extracellular space] + potassium [cytosol] ⇌ H+ [cytosol] + potassium [extracellular space] | several | - | 451640.5.peg.874 and 451640.5.peg.875 | -
LACpts: Lactose transport via PEP:Pyr PTS | Lactose [extracellular space] + Phosphoenolpyruvate [cytosol] → Lactose 6-phosphate [cytosol] + pyruvate [cytosol] | several | - | 451640.5.peg.171 and 451640.5.peg.172 | -
LEUabc: L-leucine transport via ABC system | ATP [cytosol] + H2O [cytosol] + L-leucine [extracellular space] → ADP [cytosol] + H+ [cytosol] + L-leucine [cytosol] + phosphate [cytosol] | several | - | 451640.5.peg.746 and 451640.5.peg.747 and 451640.5.peg.748 and 451640.5.peg.749 and 451640.5.peg.750 | -
LYSt2r: L-lysine reversible transport via proton symport | H+ [extracellular space] + L-lysinium(1+) [extracellular space] ⇌ H+ [cytosol] + L-lysinium(1+) [cytosol] | several | - | - | -
L_LACt2r: L-Lactate Reversible Transport via Proton Symport | H+ [extracellular space] + (S)-lactate [extracellular space] ⇌ H+ [cytosol] + (S)-lactate [cytosol] | several | - | - | -
MALTpts: maltose transport via PEP:Pyr PTS | Maltose [extracellular space] + Phosphoenolpyruvate [cytosol] → Maltose 6-phosphate [cytosol] + pyruvate [cytosol] | several | - | 451640.5.peg.1003 and 451640.5.peg.1402 and 451640.5.peg.428 and 451640.5.peg.528 and 451640.5.peg.847 | -
MANTRabc: mannotriose transport via ABC transporter | ATP [cytosol] + H2O [cytosol] + mannotriose (beta-1,4) [extracellular space] → ADP [cytosol] + H+ [cytosol] + mannotriose (beta-1,4) [cytosol] + phosphate [cytosol] | several | - | - | -
MANabc: mannose transport via ABC transporter | ATP [cytosol] + H2O [cytosol] + D-Mannose [extracellular space] → ADP [cytosol] + H+ [cytosol] + D-Mannose [cytosol] + phosphate [cytosol] | several | - | - | -
MANpts: D-mannose transport via PEP:Pyr PTS | D-Mannose [extracellular space] + Phosphoenolpyruvate [cytosol] → D-Mannose 6-phosphate [cytosol] + pyruvate [cytosol] | several | - | (451640.5.peg.1402 and 451640.5.peg.1844 and 451640.5.peg.1845 and 451640.5.peg.1846 and 451640.5.peg.258 and 451640.5.peg.259 and 451640.5.peg.260 and 451640.5.peg.297 and 451640.5.peg.298 and 451640.5.peg.299 and 451640.5.peg.428 and 451640.5.peg.847 and 451640.5.peg.994 and 451640.5.peg.995) or (451640.5.peg.1402 and 451640.5.peg.1845 and 451640.5.peg.1846 and 451640.5.peg.428 and 451640.5.peg.995) or (451640.5.peg.1402 and 451640.5.peg.259 and 451640.5.peg.260 and 451640.5.peg.428 and 451640.5.peg.995) or (451640.5.peg.1402 and 451640.5.peg.298 and 451640.5.peg.299 and 451640.5.peg.428) | -
MELIBt2r: Melibiose transport in via symport, reversible | H+ [extracellular space] + Melibiose [extracellular space] ⇌ H+ [cytosol] + Melibiose [cytosol] | several | - | 451640.5.peg.1541 | -
METALAabc: L-methionyl-L-alanine transport via ABC system | ATP [cytosol] + H2O [cytosol] + L-methionyl-L-alanine [extracellular space] → ADP [cytosol] + H+ [cytosol] + L-methionyl-L-alanine [cytosol] + phosphate [cytosol] | several | - | (451640.5.peg.1948 and 451640.5.peg.1949) or 451640.5.peg.2067 or 451640.5.peg.244 or (451640.5.peg.48 and 451640.5.peg.49 and 451640.5.peg.50 and 451640.5.peg.52) | -
METDabc: D-methionine transport via ABC system | ATP [cytosol] + H2O [cytosol] + D-Methionine [extracellular space] → ADP [cytosol] + H+ [cytosol] + D-Methionine [cytosol] + phosphate [cytosol] | several | - | 451640.5.peg.1132 and 451640.5.peg.1133 | -
METSOX1abc: L-methionine S-oxide transport via ABC system | ATP [cytosol] + H2O [cytosol] + L-Methionine Sulfoxide [extracellular space] → ADP [cytosol] + H+ [cytosol] + L-Methionine Sulfoxide [cytosol] + phosphate [cytosol] | several | - | 451640.5.peg.1132 and 451640.5.peg.1133 | -
METSOX2abc: L-methionine R-oxide transport via ABC system | ATP [cytosol] + H2O [cytosol] + L-methionine-R-sulfoxide [extracellular space] → ADP [cytosol] + H+ [cytosol] + L-methionine-R-sulfoxide [cytosol] + phosphate [cytosol] | several | - | 451640.5.peg.1132 and 451640.5.peg.1133 | -
METabc: L-methionine transport via ABC system | ATP [cytosol] + H2O [cytosol] + L-methionine [extracellular space] → ADP [cytosol] + H+ [cytosol] + L-methionine [cytosol] + phosphate [cytosol] | several | - | 451640.5.peg.1132 and 451640.5.peg.1133 | -
MNabc: manganese transport via ABC system | ATP [cytosol] + H2O [cytosol] + Mn2+ [extracellular space] → ADP [cytosol] + H+ [cytosol] + Mn2+ [cytosol] + phosphate [cytosol] | several | 3.6.3.35 | - | -
NACt2r: Nicotinic acid transport by proton symport reversible | H+ [cytosol] + Nicotinate [cytosol] ⇌ H+ [extracellular space] + Nicotinate [extracellular space] | several | - | - | -
NH4tb: Transport of Ammonium ion | Ammonium [extracellular space] ⇌ Ammonium [cytosol] | several | - | 451640.5.peg.1999 | -
O2t: O2 Transport (Diffusion) | O2 [extracellular space] ⇌ O2 [cytosol] | several | - | - | -
PBt: Lead (Pb+2) ABC transporter | ATP [cytosol] + H2O [cytosol] + Lead [cytosol] → ADP [cytosol] + H+ [cytosol] + Lead [extracellular space] + phosphate [cytosol] | several | - | (451640.5.peg.1183 and 451640.5.peg.1184 and 451640.5.peg.2134) or 451640.5.peg.1993 | -
PHEt2r: L-phenylalanine reversible transport via proton symport | H+ [extracellular space] + L-phenylalanine [extracellular space] ⇌ H+ [cytosol] + L-phenylalanine [cytosol] | several | - | - | -
PIabc: phosphate transport via ABC system | ATP [cytosol] + H2O [cytosol] + phosphate [extracellular space] → ADP [cytosol] + H+ [cytosol] + 2 phosphate [cytosol] | several | 3.6.3.27 | 451640.5.peg.2116 and 451640.5.peg.2117 and 451640.5.peg.2118 and 451640.5.peg.2119 | -
PIt7: Phosphate Transport In/Out via Three Na+ Symporter | 3 Sodium [extracellular space] + phosphate [extracellular space] ⇌ 3 Sodium [cytosol] + phosphate [cytosol] | several | - | 451640.5.peg.1498 | -
PNTOt4: Pantothenate sodium symporter | Sodium [extracellular space] + (R)-Pantothenate [extracellular space] → Sodium [cytosol] + (R)-Pantothenate [cytosol] | several | - | - | -
PROt2r: L-Proline Reversible Transport via Proton Symport | H+ [extracellular space] + L-proline [extracellular space] ⇌ H+ [cytosol] + L-proline [cytosol] | several | - | - | -
PTRCabc: Putrescine-ABC transport | ATP [cytosol] + H2O [cytosol] + Putrescine [extracellular space] → ADP [cytosol] + H+ [cytosol] + phosphate [cytosol] + Putrescine [cytosol] | several | 3.6.3.31 | 451640.5.peg.1453 and 451640.5.peg.1454 and 451640.5.peg.1455 and 451640.5.peg.1456 | -
PYDXtr: Transport of Pyridoxal | Pyridoxal [extracellular space] ⇌ Pyridoxal [cytosol] | several | - | - | -
RIBFLVt2r: riboflavin transport in via proton symport reversible | H+ [extracellular space] + Riboflavin [extracellular space] ⇌ H+ [cytosol] + Riboflavin [cytosol] | several | - | 451640.5.peg.2041 | -
SALCpts: salicin transport via PEP:Pyr PTS | Phosphoenolpyruvate [cytosol] + Salicin [extracellular space] → pyruvate [cytosol] + Salicin 6-phosphate [cytosol] | several | - | 451640.5.peg.1402 and 451640.5.peg.310 and 451640.5.peg.428 and 451640.5.peg.847 | -
SERt2r: L-serine reversible transport via proton symport | H+ [extracellular space] + L-serine [extracellular space] ⇌ H+ [cytosol] + L-serine [cytosol] | several | - | - | -
SO4t2: sulfate transport in via proton symport | H+ [extracellular space] + sulfate [extracellular space] ⇌ H+ [cytosol] + sulfate [cytosol] | several | - | 451640.5.peg.1738 or 451640.5.peg.2125 | -
SPMDabc: spermidine transport via ABC system | ATP [cytosol] + H2O [cytosol] + Spermidine [extracellular space] → ADP [cytosol] + H+ [cytosol] + phosphate [cytosol] + Spermidine [cytosol] | several | 3.6.3.31 | 451640.5.peg.1453 and 451640.5.peg.1454 and 451640.5.peg.1455 and 451640.5.peg.1456 | -
STYSabc: stachyose transport via ABC system (import) | ATP [cytosol] + H2O [cytosol] + Stachyose [extracellular space] → ADP [cytosol] + H+ [cytosol] + phosphate [cytosol] + Stachyose [cytosol] | several | - | - | -
SUCpts: sucrose transport via PEP:Pyr PTS | Phosphoenolpyruvate [cytosol] + Sucrose [extracellular space] → pyruvate [cytosol] + Sucrose 6-phosphate [cytosol] | several | - | 451640.5.peg.1020 and 451640.5.peg.1402 and 451640.5.peg.428 and 451640.5.peg.814 and 451640.5.peg.847 | -
THRt2r: L-threonine reversible transport via proton symport | H+ [extracellular space] + L-threonine [extracellular space] ⇌ H+ [cytosol] + L-threonine [cytosol] | several | - | - | -
TRPt2r: L-tryptophan reversible transport via proton symport | H+ [extracellular space] + L-tryptophan [extracellular space] ⇌ H+ [cytosol] + L-tryptophan [cytosol] | several | - | - | -
TYRt2r: L-tyrosine reversible transport via proton symport | H+ [extracellular space] + L-tyrosine [extracellular space] ⇌ H+ [cytosol] + L-tyrosine [cytosol] | several | - | - | -
UREAt: Urea Transport via Facilitate Diffusion | Urea [extracellular space] ⇌ Urea [cytosol] | several | - | - | -
VALabc: L-valine transport via ABC system | ATP [cytosol] + H2O [cytosol] + L-valine [extracellular space] → ADP [cytosol] + H+ [cytosol] + phosphate [cytosol] + L-valine [cytosol] | several | - | 451640.5.peg.746 and 451640.5.peg.747 and 451640.5.peg.748 and 451640.5.peg.749 and 451640.5.peg.750 | -
VALt2r: L-valine reversible transport via proton symport | H+ [extracellular space] + L-valine [extracellular space] ⇌ H+ [cytosol] + L-valine [cytosol] | several | - | - | -
XANt2: xanthine transport in via proton symport | H+ [extracellular space] + Xanthine [extracellular space] → H+ [cytosol] + Xanthine [cytosol] | several | - | 451640.5.peg.82 | -
ZNabc: zinc transport via ABC system | ATP [cytosol] + H2O [cytosol] + Zinc [extracellular space] → ADP [cytosol] + H+ [cytosol] + phosphate [cytosol] + Zinc [cytosol] | several | 3.6.3.5 | 451640.5.peg.1285 and 451640.5.peg.1286 | -
r2137: Major Facilitator(MFS) TCDB:2.A.1.14.6 | Chloride [extracellular space] ⇌ Chloride [cytosol] | several | - | - | -
Cuabc: Copper transport via ABC system | ATP [cytosol] + Cu2+ [extracellular space] + H2O [cytosol] → ADP [cytosol] + Cu2+ [cytosol] + H+ [cytosol] + phosphate [cytosol] | several | 3.6.3.4 | (451640.5.peg.1183 and 451640.5.peg.1184 and 451640.5.peg.2134) or 451640.5.peg.1993 | -
Cut1: Copper export via ATPase | ATP [cytosol] + Cu2+ [cytosol] + H2O [cytosol] → ADP [cytosol] + Cu2+ [extracellular space] + H+ [cytosol] + phosphate [cytosol] | several | 3.6.3, 3.6.3.4 | (451640.5.peg.1183 and 451640.5.peg.1184 and 451640.5.peg.2134) or 451640.5.peg.1993 | -
MG2abc: magnesium transport via ABC system | ATP [cytosol] + H2O [cytosol] + magnesium [extracellular space] → ADP [cytosol] + H+ [cytosol] + magnesium [cytosol] + phosphate [cytosol] | several | 3.6.3.2 | - | -
MGt5: magnesium transport in/out via permease (no H+) | magnesium [cytosol] ⇌ magnesium [extracellular space] | several | - | 451640.5.peg.1390 or 451640.5.peg.1931 | -

Genes: 451640.5.peg.1402, 451640.5.peg.281, 451640.5.peg.428, 451640.5.peg.847, 451640.5.peg.1948, 451640.5.peg.1949, 451640.5.peg.2067, 451640.5.peg.244, 451640.5.peg.48, 451640.5.peg.49, 451640.5.peg.50, 451640.5.peg.52, 451640.5.peg.310, 451640.5.peg.7, 451640.5.peg.1183, 451640.5.peg.1184, 451640.5.peg.2134, 451640.5.peg.1993, 451640.5.peg.1265, 451640.5.peg.1266, 451640.5.peg.1267, 451640.5.peg.1291, 451640.5.peg.941, 451640.5.peg.141, 451640.5.peg.1787, 451640.5.peg.444, 451640.5.peg.446, 451640.5.peg.448, 451640.5.peg.91, 451640.5.peg.990, 451640.5.peg.160, 451640.5.peg.2126, 451640.5.peg.2155, 451640.5.peg.2156, 451640.5.peg.2157, 451640.5.peg.1985, 451640.5.peg.2122, 451640.5.peg.972, 451640.5.peg.447, 451640.5.peg.323, 451640.5.peg.38, 451640.5.peg.1116, 451640.5.peg.1128, 451640.5.peg.1869, 451640.5.peg.272, 451640.5.peg.287, 451640.5.peg.1537, 451640.5.peg.1003, 451640.5.peg.528, 451640.5.peg.623, 451640.5.peg.1280, 451640.5.peg.315, 451640.5.peg.548, 451640.5.peg.562, 451640.5.peg.746, 451640.5.peg.747, 451640.5.peg.748, 451640.5.peg.749, 451640.5.peg.750, 451640.5.peg.874, 451640.5.peg.875, 451640.5.peg.171, 451640.5.peg.172, 451640.5.peg.1844, 451640.5.peg.1845, 451640.5.peg.1846, 451640.5.peg.258, 451640.5.peg.259, 451640.5.peg.260, 451640.5.peg.297, 451640.5.peg.298, 451640.5.peg.299, 451640.5.peg.994, 451640.5.peg.995, 451640.5.peg.1541, 451640.5.peg.1132, 451640.5.peg.1133, 451640.5.peg.1390, 451640.5.peg.1931, 451640.5.peg.1999, 451640.5.peg.2116, 451640.5.peg.2117, 451640.5.peg.2118, 451640.5.peg.2119, 451640.5.peg.1498, 451640.5.peg.1453, 451640.5.peg.1454, 451640.5.peg.1455, 451640.5.peg.1456, 451640.5.peg.2041, 451640.5.peg.1738, 451640.5.peg.2125, 451640.5.peg.1020, 451640.5.peg.814, 451640.5.peg.82, 451640.5.peg.1285, 451640.5.peg.1286